AGORA2 Escherichia albertii TW07627: Glycerophospholipid metabolism (part 2 of 2)
Organism: Escherichia albertii TW07627
191 reactions and 27 genes.

reaction | equation | compartment | EC | gene rule | PMID
anteisoheptadecanoyl-Phosphatidylglycerophosphate phosphohydrolase | Water + Phosphatidylglycerophosphate (14-methyl-hexadecanoyl, anteiso-C17) => Phosphatidylglycerol (14-methyl-hexadecanoyl, anteiso-C17) + hydrogenphosphate | cytosol | 3.1.3.27 | ((g.1841.peg.2239)) or ((g.1841.peg.1088)) | -
anteisoheptadecanoyl-CDPdiacylglycerol-serine O-phosphatidyltransferase | CDP-1,2-dianteisoheptadecanoylglycerol (14-methyl-hexadecanoyl, anteiso-C17) + L-serine => CMP + proton + Phosphatidylserine (14-methyl-hexadecanoyl, anteiso-C17) | cytosol | 2.7.8.8 | g.1841.peg.459 | -
anteisoheptadecanoyl-phosphatidylserine decarboxylase | proton + Phosphatidylserine (14-methyl-hexadecanoyl, anteiso-C17) => Carbon dioxide + Phosphatidylethanolamine (14-methyl-hexadecanoyl, anteiso-C17) | cytosol | 4.1.1.65 | g.1841.peg.3697 | -
isotetradecanoyl-glycerol-3-phosphate O-acyltransferase | Glycerol 3-phosphate + proton + fa1coa,Iso-C14:0 CoA Isotetradecanoyl-CoA => 1-isotetradecanoyl-sn-glycerol 3-phosphate (12-methyl-tridecanoyl, iso-C14) + Coenzyme A | cytosol | 2.3.1.15 | ((g.1841.peg.2030)) or ((g.1841.peg.1040) and (g.1841.peg.4475)) | -
isotetradecanoyl-1-acylglycerol-3-phosphate O-acyltransferase | 1-isotetradecanoyl-sn-glycerol 3-phosphate (12-methyl-tridecanoyl, iso-C14) + fa1coa,Iso-C14:0 CoA Isotetradecanoyl-CoA => Coenzyme A + proton + 1,2-diisotetradecanoyl-sn-glycerol 3-phosphate (12-methyl-tridecanoyl, iso-C14) | cytosol | 2.3.1.51 | g.1841.peg.4189 | -
isotetradecanoyl-phosphatidate cytidylyltransferase | CTP + proton + 1,2-diisotetradecanoyl-sn-glycerol 3-phosphate (12-methyl-tridecanoyl, iso-C14) => CDP-1,2-diisotetradecanoylglycerol (12-methyl-tridecanoyl, iso-C14) + Diphosphate | cytosol | 2.7.7.41 | g.1841.peg.2812 | -
isotetradecanoyl-CDPdiacylglycerolsn-glycerol-3-phosphate 3-phosphatidyltransferase | CDP-1,2-diisotetradecanoylglycerol (12-methyl-tridecanoyl, iso-C14) + Glycerol 3-phosphate => CMP + proton + Phosphatidylglycerophosphate (12-methyltridecanoyl, iso-C14) | cytosol | 2.7.8.5 | g.1841.peg.2695 | -
isotetradecanoyl-Phosphatidylglycerophosphate phosphohydrolase | Water + Phosphatidylglycerophosphate (12-methyltridecanoyl, iso-C14) => Phosphatidylglycerol (12-methyltridecanoyl, iso-C14) + hydrogenphosphate | cytosol | 3.1.3.27 | ((g.1841.peg.2239)) or ((g.1841.peg.1088)) | -
isotetradecanoyl-CDPdiacylglycerol-serine O-phosphatidyltransferase | CDP-1,2-diisotetradecanoylglycerol (12-methyl-tridecanoyl, iso-C14) + L-serine => CMP + proton + Phosphatidylserine (12-methyl-tridecanoyl, iso-C14) | cytosol | 2.7.8.8 | g.1841.peg.459 | -
isotetradecanoyl-phosphatidylserine decarboxylase | proton + Phosphatidylserine (12-methyl-tridecanoyl, iso-C14) => Carbon dioxide + Phosphatidylethanolamine (12-methyl-tridecanoyl, iso-C14) | cytosol | 4.1.1.65 | g.1841.peg.3697 | -
isopentadecanoyl-glycerol-3-phosphate O-acyltransferase | Glycerol 3-phosphate + proton + fa3coa,Iso-C15:0 CoA Isopentadecanoyl-CoA => 1-isopentadecanoyl-sn-glycerol 3-phosphate (13-methyl-tetradecanoyl, iso-C15) + Coenzyme A | cytosol | 2.3.1.15 | ((g.1841.peg.2030)) or ((g.1841.peg.1040) and (g.1841.peg.4475)) | -
isopentadecanoyl-1-acylglycerol-3-phosphate O-acyltransferase | 1-isopentadecanoyl-sn-glycerol 3-phosphate (13-methyl-tetradecanoyl, iso-C15) + fa3coa,Iso-C15:0 CoA Isopentadecanoyl-CoA => Coenzyme A + proton + 1,2-diisopentadecanoyl-sn-glycerol 3-phosphate (13-methyl-tetradecanoyl, iso-C15) | cytosol | 2.3.1.51 | g.1841.peg.4189 | -
isopentadecanoyl-phosphatidate cytidylyltransferase | CTP + proton + 1,2-diisopentadecanoyl-sn-glycerol 3-phosphate (13-methyl-tetradecanoyl, iso-C15) => CDP-1,2-diisopentadecanoylglycerol (13-methyl-tetradecanoyl, iso-C15) + Diphosphate | cytosol | 2.7.7.41 | g.1841.peg.2812 | -
isopentadecanoyl-CDPdiacylglycerolsn-glycerol-3-phosphate 3-phosphatidyltransferase | CDP-1,2-diisopentadecanoylglycerol (13-methyl-tetradecanoyl, iso-C15) + Glycerol 3-phosphate => CMP + proton + Phosphatidylglycerophosphate (13-methyltetradecanoyl, iso-C15) | cytosol | 2.7.8.5 | g.1841.peg.2695 | -
isopentadecanoyl-Phosphatidylglycerophosphate phosphohydrolase | Water + Phosphatidylglycerophosphate (13-methyltetradecanoyl, iso-C15) => Phosphatidylglycerol (13-methyltetradecanoyl, iso-C15) + hydrogenphosphate | cytosol | 3.1.3.27 | ((g.1841.peg.2239)) or ((g.1841.peg.1088)) | -
isopentadecanoyl-CDPdiacylglycerol-serine O-phosphatidyltransferase | CDP-1,2-diisopentadecanoylglycerol (13-methyl-tetradecanoyl, iso-C15) + L-serine => CMP + proton + Phosphatidylserine (13-methyl-tetradecanoyl, iso-C15) | cytosol | 2.7.8.8 | g.1841.peg.459 | -
isopentadecanoyl-phosphatidylserine decarboxylase | proton + Phosphatidylserine (13-methyl-tetradecanoyl, iso-C15) => Carbon dioxide + Phosphatidylethanolamine (13-methyl-tetradecanoyl, iso-C15) | cytosol | 4.1.1.65 | g.1841.peg.3697 | -
isohexadecanoyl-glycerol-3-phosphate O-acyltransferase | Glycerol 3-phosphate + proton + fa6coa,Iso-C16:0 CoA Isohexadecanoyl-CoA => 1-isohexadecanoyl-sn-glycerol 3-phosphate (14-methyl-pentadecanoyl, iso-C16) + Coenzyme A | cytosol | 2.3.1.15 | ((g.1841.peg.2030)) or ((g.1841.peg.4475) and (g.1841.peg.1040)) | -
isohexadecanoyl-1-acylglycerol-3-phosphate O-acyltransferase | 1-isohexadecanoyl-sn-glycerol 3-phosphate (14-methyl-pentadecanoyl, iso-C16) + fa6coa,Iso-C16:0 CoA Isohexadecanoyl-CoA => Coenzyme A + proton + 1,2-diisohexadecanoyl-sn-glycerol 3-phosphate (14-methyl-pentadecanoyl, iso-C16) | cytosol | 2.3.1.51 | g.1841.peg.4189 | -
isohexadecanoyl-phosphatidate cytidylyltransferase | CTP + proton + 1,2-diisohexadecanoyl-sn-glycerol 3-phosphate (14-methyl-pentadecanoyl, iso-C16) => CDP-1,2-diisohexadecanoylglycerol (14-methyl-pentadecanoyl, iso-C16) + Diphosphate | cytosol | 2.7.7.41 | g.1841.peg.2812 | -
isohexadecanoyl-CDPdiacylglycerolsn-glycerol-3-phosphate 3-phosphatidyltransferase | CDP-1,2-diisohexadecanoylglycerol (14-methyl-pentadecanoyl, iso-C16) + Glycerol 3-phosphate => CMP + proton + Phosphatidylglycerophosphate (14-methylpentadecanoyl, iso-C16) | cytosol | 2.7.8.5 | g.1841.peg.2695 | -
isohexadecanoyl-Phosphatidylglycerophosphate phosphohydrolase | Water + Phosphatidylglycerophosphate (14-methylpentadecanoyl, iso-C16) => Phosphatidylglycerol (14-methylpentadecanoyl, iso-C16) + hydrogenphosphate | cytosol | 3.1.3.27 | ((g.1841.peg.2239)) or ((g.1841.peg.1088)) | -
isohexadecanoyl-CDPdiacylglycerol-serine O-phosphatidyltransferase | CDP-1,2-diisohexadecanoylglycerol (14-methyl-pentadecanoyl, iso-C16) + L-serine => CMP + proton + Phosphatidylserine (14-methyl-pentadecanoyl, iso-C16) | cytosol | 2.7.8.8 | g.1841.peg.459 | -
isohexadecanoyl-phosphatidylserine decarboxylase | proton + Phosphatidylserine (14-methyl-pentadecanoyl, iso-C16) => Carbon dioxide + Phosphatidylethanolamine (14-methyl-pentadecanoyl, iso-C16) | cytosol | 4.1.1.65 | g.1841.peg.3697 | -
isoheptadecanoyl-glycerol-3-phosphate O-acyltransferase | Glycerol 3-phosphate + fa11coa, Iso-C17:0 CoA Isoheptadecanoyl-CoA => 1-isoheptadecanoyl-sn-glycerol 3-phosphate (15-methyl-hexadecanoyl, iso-C17) + Coenzyme A | cytosol | 2.3.1.15 | ((g.1841.peg.2030)) or ((g.1841.peg.4475) and (g.1841.peg.1040)) | -
isoheptadecanoyl-1-acylglycerol-3-phosphate O-acyltransferase | 1-isoheptadecanoyl-sn-glycerol 3-phosphate (15-methyl-hexadecanoyl, iso-C17) + fa11coa, Iso-C17:0 CoA Isoheptadecanoyl-CoA => Coenzyme A + 1,2-diisoheptadecanoyl-sn-glycerol 3-phosphate (15-methyl-hexadecanoyl, iso-C17) | cytosol | 2.3.1.51 | g.1841.peg.4189 | -
isoheptadecanoyl-phosphatidate cytidylyltransferase | CTP + proton + 1,2-diisoheptadecanoyl-sn-glycerol 3-phosphate (15-methyl-hexadecanoyl, iso-C17) => CDP-1,2-diisoheptadecanoylglycerol (15-methyl-hexadecanoyl, iso-C17) + Diphosphate | cytosol | 2.7.7.41 | g.1841.peg.2812 | -
isoheptadecanoyl-CDPdiacylglycerolsn-glycerol-3-phosphate 3-phosphatidyltransferase | CDP-1,2-diisoheptadecanoylglycerol (15-methyl-hexadecanoyl, iso-C17) + Glycerol 3-phosphate => CMP + proton + Phosphatidylglycerophosphate (15-methyl-hexadecanoyl, iso-C17) | cytosol | 2.7.8.5 | g.1841.peg.2695 | -
isoheptadecanoyl-Phosphatidylglycerophosphate phosphohydrolase | Water + Phosphatidylglycerophosphate (15-methyl-hexadecanoyl, iso-C17) => Phosphatidylglycerol (15-methyl-hexadecanoyl, iso-C17) + hydrogenphosphate | cytosol | 3.1.3.27 | ((g.1841.peg.2239)) or ((g.1841.peg.1088)) | -
isoheptadecanoyl-CDPdiacylglycerol-serine O-phosphatidyltransferase | CDP-1,2-diisoheptadecanoylglycerol (15-methyl-hexadecanoyl, iso-C17) + L-serine => CMP + proton + Phosphatidylserine (15-methyl-hexadecanoyl, iso-C17) | cytosol | 2.7.8.8 | g.1841.peg.459 | -
isoheptadecanoyl-phosphatidylserine decarboxylase | proton + Phosphatidylserine (15-methyl-hexadecanoyl, iso-C17) => Carbon dioxide + Phosphatidylethanolamine (15-methyl-hexadecanoyl, iso-C17) | cytosol | 4.1.1.65 | g.1841.peg.3697 | -
Glycerol-3-Phosphate Dehydrogenase (NAD) | Glycerol 3-phosphate + Nicotinamide adenine dinucleotide <=> Dihydroxyacetone phosphate + proton + Nicotinamide adenine dinucleotide - reduced | cytosol | 1.1.1.94 | ((g.1841.peg.3484)) or ((g.1841.peg.3484)) | -
Alkaline Phosphatase | Dihydroxyacetone phosphate + Water => glycerone + hydrogenphosphate | cytosol | 3.1.3.1 | g.1841.peg.2084 | -
glycerol-3-phosphate dehydrogenase (NADP) | Glycerol 3-phosphate + Nicotinamide adenine dinucleotide phosphate => Dihydroxyacetone phosphate + proton + Nicotinamide adenine dinucleotide phosphate - reduced | cytosol | 1.1.1.94 | ((g.1841.peg.3484)) or ((g.1841.peg.3484)) | -
glycerol-3-phosphate dehydrogenase (ubiquinone-8) | Glycerol 3-phosphate + Ubiquinone-8 => Dihydroxyacetone phosphate + Ubiquinol-8 | cytosol | 1.1.99.5 | ((g.1841.peg.3780)) or ((g.1841.peg.845) and (g.1841.peg.809)) | -
glycerol-3-phosphate dehydrogenase (menaquinone-8) | Glycerol 3-phosphate + Menaquinone 8 => Dihydroxyacetone phosphate + Menaquinol 8 | cytosol | 1.1.99.5 | ((g.1841.peg.3780)) or ((g.1841.peg.845) and (g.1841.peg.809)) | -
glycerol-3-phosphate dehydrogenase (demethylmenaquinone-8) | 2-Demethylmenaquinone 8 + Glycerol 3-phosphate => 2-Demethylmenaquinol 8 + Dihydroxyacetone phosphate | cytosol | 1.1.99.5 | ((g.1841.peg.3780)) or ((g.1841.peg.845) and (g.1841.peg.809)) | -
glycerol 3 phosphate dehydrogenase FAD irreversible | Flavin adenine dinucleotide oxidized + Glycerol 3-phosphate => Dihydroxyacetone phosphate + Flavin adenine dinucleotide reduced | cytosol | - | ((g.1841.peg.845)) or ((g.1841.peg.3780)) or ((g.1841.peg.809)) | -
Phosphatidylserine syntase (n-C14:0) | CDP-1,2-ditetradecanoylglycerol + L-serine => CMP + proton + phosphatidylserine (ditetradecanoyl, n-C14:0) | cytosol | 2.7.8.8 | g.1841.peg.459 | -
Phosphatidylserine decarboxylase (n-C14:0) | proton + phosphatidylserine (ditetradecanoyl, n-C14:0) => Carbon dioxide + phosphatidylethanolamine (ditetradecanoyl, n-C14:0) | cytosol | 4.1.1.65 | g.1841.peg.3697 | -
6-carboxyhexanoate-CoA ligase | ATP + Coenzyme A + Pimelate => AMP + Pimeloyl-CoA + Diphosphate | cytosol | 6.2.1.14 | - | -
diacylglycerol kinase (n-C12:0) | 1,2-Diacyl-sn-glycerol (didodecanoyl, n-C12:0) + ATP => ADP + proton + 1,2-didodecanoyl-sn-glycerol 3-phosphate | cytosol | 2.7.1.107 | g.1841.peg.2146 | -
diacylglycerol kinase (n-C14:0) | 1,2-Diacyl-sn-glycerol (ditetradecanoyl, n-C14:0) + ATP => ADP + proton + 1,2-ditetradecanoyl-sn-glycerol 3-phosphate | cytosol | 2.7.1.107 | g.1841.peg.2146 | -
diacylglycerol kinase (n-C14:1) | 1,2-Diacyl-sn-glycerol (ditetradec-7-enoyl, n-C14:1) + ATP => ADP + proton + 1,2-ditetradec-7-enoyl-sn-glycerol 3-phosphate | cytosol | 2.7.1.107 | g.1841.peg.2146 | -
diacylglycerol kinase (n-C16:0) | 1,2-Diacyl-sn-glycerol (dihexadecanoyl, n-C16:0) + ATP => ADP + proton + 1,2-dihexadecanoyl-sn-glycerol 3-phosphate | cytosol | 2.7.1.107 | g.1841.peg.2146 | -
diacylglycerol kinase (n-C16:1) | 1,2-Diacyl-sn-glycerol (dihexadec-9-enoyl, n-C16:1) + ATP => ADP + proton + 1,2-dihexadec-9-enoyl-sn-glycerol 3-phosphate | cytosol | 2.7.1.107 | g.1841.peg.2146 | -
diacylglycerol kinase (n-C18:0) | 1,2-Diacyl-sn-glycerol (dioctadecanoyl, n-C18:0) + ATP => ADP + proton + 1,2-dioctadecanoyl-sn-glycerol 3-phosphate | cytosol | 2.7.1.107 | g.1841.peg.2146 | -
diacylglycerol kinase (n-C18:1) | 1,2-Diacyl-sn-glycerol (dioctadec-11-enoyl, n-C18:1) + ATP => ADP + proton + 1,2-dioctadec-11-enoyl-sn-glycerol 3-phosphate | cytosol | 2.7.1.107 | g.1841.peg.2146 | -
Glycerophosphodiester Phosphodiesterase (Glycerophosphocholine) | sn-Glycero-3-phosphocholine + Water => Choline + Glycerol 3-phosphate + proton | cytosol | 3.1.4.2, 3.1.4.46 | ((g.1841.peg.3618)) or ((g.1841.peg.29)) | -
anteisoheptadecanoyl-Diacylglycerol kinase | 1,2-Dianteisoheptadecanoyl-sn-glycerol + ATP => ADP + proton + 1,2-dianteisoheptadecanoyl-sn-glycerol 3-phosphate (14-methyl-hexadecanoyl, anteiso-C17) | cytosol | 2.7.1.107 | g.1841.peg.2146 | -
anteisopentadecanoyl-Diacylglycerol kinase | 1,2-Dianteisopentadecanoyl-sn-glycerol + ATP => ADP + proton + 1,2-dianteisopentadecanoyl-sn-glycerol 3-phosphate (12-methyl-tetradecanoyl, anteiso-C15) | cytosol | 2.7.1.107 | g.1841.peg.2146 | -
isoheptadecanoyl-Diacylglycerol kinase | 1,2-Diisoheptadecanoyl-sn-glycerol + ATP => ADP + proton + 1,2-diisoheptadecanoyl-sn-glycerol 3-phosphate (15-methyl-hexadecanoyl, iso-C17) | cytosol | 2.7.1.107 | g.1841.peg.2146 | -
isohexadecanoyl-Diacylglycerol kinase | 1,2-Diisohexadecanoyl-sn-glycerol + ATP => ADP + proton + 1,2-diisohexadecanoyl-sn-glycerol 3-phosphate (14-methyl-pentadecanoyl, iso-C16) | cytosol | 2.7.1.107 | g.1841.peg.2146 | -
isopentadecanoyl-Diacylglycerol kinase | 1,2-Diisopentadecanoyl-sn-glycerol + ATP => ADP + proton + 1,2-diisopentadecanoyl-sn-glycerol 3-phosphate (13-methyl-tetradecanoyl, iso-C15) | cytosol | 2.7.1.107 | g.1841.peg.2146 | -
isotetradecanoyl-Diacylglycerol kinase | 1,2-Diisotetradecanoyl-sn-glycerol + ATP => ADP + proton + 1,2-diisotetradecanoyl-sn-glycerol 3-phosphate (12-methyl-tridecanoyl, iso-C14) | cytosol | 2.7.1.107 | g.1841.peg.2146 | -
Lysophospholipase L1 (2-acylglycerophosphoethanolamine, n-C12:0) | 1-Acyl-sn-glycero-3-phosphoethanolamine (n-C12:0) + Water => laurate + sn-Glycero-3-phosphoethanolamine + proton | cytosol | 3.1.1.5 | g.1841.peg.3904 | -
Glycerophosphodiester phosphodiesterase (Glycerophosphoethanolamine) | sn-Glycero-3-phosphoethanolamine + Water => Ethanolamine + Glycerol 3-phosphate + proton | cytosol | 3.1.4.46 | ((g.1841.peg.3618)) or ((g.1841.peg.29)) | -
Lysophospholipase L1 (2-acylglycerophosphoethanolamine, n-C14:0) | 1-Acyl-sn-glycero-3-phosphoethanolamine (n-C14:0) + Water => sn-Glycero-3-phosphoethanolamine + proton + tetradecanoate (n-C14:0) | cytosol | 3.1.1.5 | g.1841.peg.3904 | -
Lysophospholipase L1 (2-acylglycerophosphoethanolamine, n-C14:1) | 1-Acyl-sn-glycero-3-phosphoethanolamine (n-C14:1) + Water => sn-Glycero-3-phosphoethanolamine + proton + tetradecenoate (n-C14:1) | cytosol | 3.1.1.5 | g.1841.peg.3904 | -
Lysophospholipase L1 (2-acylglycerophosphoethanolamine, n-C16:0) | 1-Acyl-sn-glycero-3-phosphoethanolamine (n-C16:0) + Water => sn-Glycero-3-phosphoethanolamine + proton + Hexadecanoate (n-C16:0) | cytosol | 3.1.1.5 | g.1841.peg.3904 | -
Lysophospholipase L1 (2-acylglycerophosphoethanolamine, n-C16:1) | 1-Acyl-sn-glycero-3-phosphoethanolamine (n-C16:1) + Water => sn-Glycero-3-phosphoethanolamine + proton + Hexadecenoate (n-C16:1) | cytosol | 3.1.1.5 | g.1841.peg.3904 | -
Lysophospholipase L1 (2-acylglycerophosphoethanolamine, n-C18:0) | 1-Acyl-sn-glycero-3-phosphoethanolamine (n-C18:0) + Water => sn-Glycero-3-phosphoethanolamine + proton + octadecanoate (n-C18:0) | cytosol | 3.1.1.5 | g.1841.peg.3904 | -
Lysophospholipase L1 (2-acylglycerophosphoethanolamine, n-C18:1) | 1-Acyl-sn-glycero-3-phosphoethanolamine (n-C18:1) + Water => sn-Glycero-3-phosphoethanolamine + proton + octadecenoate (n-C18:1) | cytosol | 3.1.1.5 | g.1841.peg.3904 | -
Lysophospholipase L1 (2-acylglycerophosphoglycerol, n-C12:0) | 1-Acyl-sn-glycero-3-phosphoglycerol (n-C12:0) + Water => laurate + Glycerophosphoglycerol + proton | cytosol | 3.1.1.5 | g.1841.peg.3904 | -
Glycerophosphodiester phosphodiesterase (Glycerophosphoglycerol) | Glycerophosphoglycerol + Water => Glycerol 3-phosphate + Glycerol + proton | cytosol | 3.1.4.46 | ((g.1841.peg.3618)) or ((g.1841.peg.29)) | -
Lysophospholipase L1 (2-acylglycerophosphoglycerol, n-C14:0) | 1-Acyl-sn-glycero-3-phosphoglycerol (n-C14:0) + Water => Glycerophosphoglycerol + proton + tetradecanoate (n-C14:0) | cytosol | 3.1.1.5 | g.1841.peg.3904 | -
Lysophospholipase L1 (2-acylglycerophosphoglycerol, n-C14:1) | 1-Acyl-sn-glycero-3-phosphoglycerol (n-C14:1) + Water => Glycerophosphoglycerol + proton + tetradecenoate (n-C14:1) | cytosol | 3.1.1.5 | g.1841.peg.3904 | -
Lysophospholipase L1 (2-acylglycerophosphoglycerol, n-C16:0) | 1-Acyl-sn-glycero-3-phosphoglycerol (n-C16:0) + Water => Glycerophosphoglycerol + proton + Hexadecanoate (n-C16:0) | cytosol | 3.1.1.5 | g.1841.peg.3904 | -
Lysophospholipase L1 (2-acylglycerophosphoglycerol, n-C16:1) | 1-Acyl-sn-glycero-3-phosphoglycerol (n-C16:1) + Water => Glycerophosphoglycerol + proton + Hexadecenoate (n-C16:1) | cytosol | 3.1.1.5 | g.1841.peg.3904 | -
Lysophospholipase L1 (2-acylglycerophosphoglycerol, n-C18:0) | 1-Acyl-sn-glycero-3-phosphoglycerol (n-C18:0) + Water => Glycerophosphoglycerol + proton + octadecanoate (n-C18:0) | cytosol | 3.1.1.5 | g.1841.peg.3904 | -
Lysophospholipase L1 (2-acylglycerophosphoglycerol, n-C18:1) | 1-Acyl-sn-glycero-3-phosphoglycerol (n-C18:1) + Water => Glycerophosphoglycerol + proton + octadecenoate (n-C18:1) | cytosol | 3.1.1.5 | g.1841.peg.3904 | -
Lysophospholipase L2 (2-acylglycerophosphotidate, n-C12:0) | 2-dodecanoyl-sn-glycerol 3-phosphate + Water => laurate + Glycerol 3-phosphate + 2 proton | cytosol | 3.1.1.5 | g.1841.peg.3904 | -
Lysophospholipase L2 (2-acylglycerophosphotidate, n-C14:0) | 2-tetradecanoyl-sn-glycerol 3-phosphate + Water => Glycerol 3-phosphate + 2 proton + tetradecanoate (n-C14:0) | cytosol | 3.1.1.5 | g.1841.peg.3904 | -
Lysophospholipase L2 (2-acylglycerophosphotidate, n-C14:1) | 2-tetradec-7-enoyl-sn-glycerol 3-phosphate + Water => Glycerol 3-phosphate + 2 proton + tetradecenoate (n-C14:1) | cytosol | 3.1.1.5 | g.1841.peg.3904 | -
Lysophospholipase L2 (2-acylglycerophosphotidate, n-C16:0) | 2-hexadecanoyl-sn-glycerol 3-phosphate + Water => Glycerol 3-phosphate + 2 proton + Hexadecanoate (n-C16:0) | cytosol | 3.1.1.5 | g.1841.peg.3904 | -
Lysophospholipase L2 (2-acylglycerophosphotidate, n-C16:1) | 2-hexadec-9-enoyl-sn-glycerol 3-phosphate + Water => Glycerol 3-phosphate + 2 proton + Hexadecenoate (n-C16:1) | cytosol | 3.1.1.5 | g.1841.peg.3904 | -
Lysophospholipase L2 (2-acylglycerophosphotidate, n-C18:0) | 2-octadecanoyl-sn-glycerol 3-phosphate + Water => Glycerol 3-phosphate + 2 proton + octadecanoate (n-C18:0) | cytosol | 3.1.1.5 | g.1841.peg.3904 | -
Lysophospholipase L2 (2-acylglycerophosphotidate, n-C18:1) | 2-octadec-11-enoyl-sn-glycerol 3-phosphate + Water => Glycerol 3-phosphate + 2 proton + octadecenoate (n-C18:1) | cytosol | 3.1.1.5 | g.1841.peg.3904 | -
Lysophospholipase L2 (2-acylglycerophosphoethanolamine, n-C12:0) | 2-Acyl-sn-glycero-3-phosphoethanolamine (n-C12:0) + Water => laurate + sn-Glycero-3-phosphoethanolamine + proton | cytosol | 3.1.1.5 | g.1841.peg.3904 | -
Lysophospholipase L2 (2-acylglycerophosphoethanolamine, n-C14:0) | 2-Acyl-sn-glycero-3-phosphoethanolamine (n-C14:0) + Water => sn-Glycero-3-phosphoethanolamine + proton + tetradecanoate (n-C14:0) | cytosol | 3.1.1.5 | g.1841.peg.3904 | -
Lysophospholipase L2 (2-acylglycerophosphoethanolamine, n-C14:1) | 2-Acyl-sn-glycero-3-phosphoethanolamine (n-C14:1) + Water => sn-Glycero-3-phosphoethanolamine + proton + tetradecenoate (n-C14:1) | cytosol | 3.1.1.5 | g.1841.peg.3904 | -
Lysophospholipase L2 (2-acylglycerophosphoethanolamine, n-C16:0) | 2-Acyl-sn-glycero-3-phosphoethanolamine (n-C16:0) + Water => sn-Glycero-3-phosphoethanolamine + proton + Hexadecanoate (n-C16:0) | cytosol | 3.1.1.5 | g.1841.peg.3904 | -
Lysophospholipase L2 (2-acylglycerophosphoethanolamine, n-C16:1) | 2-Acyl-sn-glycero-3-phosphoethanolamine (n-C16:1) + Water => sn-Glycero-3-phosphoethanolamine + proton + Hexadecenoate (n-C16:1) | cytosol | 3.1.1.5 | g.1841.peg.3904 | -
Lysophospholipase L2 (2-acylglycerophosphoethanolamine, n-C18:0) | 2-Acyl-sn-glycero-3-phosphoethanolamine (n-C18:0) + Water => sn-Glycero-3-phosphoethanolamine + proton + octadecanoate (n-C18:0) | cytosol | 3.1.1.5 | g.1841.peg.3904 | -
Lysophospholipase L2 (2-acylglycerophosphoethanolamine, n-C18:1) | 2-Acyl-sn-glycero-3-phosphoethanolamine (n-C18:1) + Water => sn-Glycero-3-phosphoethanolamine + proton + octadecenoate (n-C18:1) | cytosol | 3.1.1.5 | g.1841.peg.3904 | -
Lysophospholipase L2 (2-acylglycerophosphoglycerol, n-C12:0) | 2-Acyl-sn-glycero-3-phosphoglycerol (n-C12:0) + Water => laurate + Glycerophosphoglycerol + proton | cytosol | 3.1.1.5 | g.1841.peg.3904 | -
Lysophospholipase L2 (2-acylglycerophosphoglycerol, n-C14:0) | 2-Acyl-sn-glycero-3-phosphoglycerol (n-C14:0) + Water => Glycerophosphoglycerol + proton + tetradecanoate (n-C14:0) | cytosol | 3.1.1.5 | g.1841.peg.3904 | -
Lysophospholipase L2 (2-acylglycerophosphoglycerol, n-C14:1) | 2-Acyl-sn-glycero-3-phosphoglycerol (n-C14:1) + Water => Glycerophosphoglycerol + proton + tetradecenoate (n-C14:1) | cytosol | 3.1.1.5 | g.1841.peg.3904 | -
Lysophospholipase L2 (2-acylglycerophosphoglycerol, n-C16:0) | 2-Acyl-sn-glycero-3-phosphoglycerol (n-C16:0) + Water => Glycerophosphoglycerol + proton + Hexadecanoate (n-C16:0) | cytosol | 3.1.1.5 | g.1841.peg.3904 | -
Lysophospholipase L2 (2-acylglycerophosphoglycerol, n-C16:1) | 2-Acyl-sn-glycero-3-phosphoglycerol (n-C16:1) + Water => Glycerophosphoglycerol + proton + Hexadecenoate (n-C16:1) | cytosol | 3.1.1.5 | g.1841.peg.3904 | -
Lysophospholipase L2 (2-acylglycerophosphoglycerol, n-C18:0) | 2-Acyl-sn-glycero-3-phosphoglycerol (n-C18:0) + Water => Glycerophosphoglycerol + proton + octadecanoate (n-C18:0) | cytosol | 3.1.1.5 | g.1841.peg.3904 | -
Lysophospholipase L2 (2-acylglycerophosphoglycerol, n-C18:1) | 2-Acyl-sn-glycero-3-phosphoglycerol (n-C18:1) + Water => Glycerophosphoglycerol + proton + octadecenoate (n-C18:1) | cytosol | 3.1.1.5 | g.1841.peg.3904 | -
Phosphoethanolamine Cytidyltransferase | CTP + O-phosphonatoethanaminium(1-) + proton => CDP-ethanolamine(1-) + Diphosphate | cytosol | 2.7.7.14 | g.1841.peg.1921 | -